Path2Models BMID000000141422: Polyketide sugar unit biosynthesis
Organism: Acidovorax ebreus (strain TPSY)
4 reactions and 8 genes.
The model assigns no subsystems; reactions are grouped by the KEGG pathway of their KEGG reaction, so a group may be only a fragment of its pathway. Arrows are two-way because the pipeline did not curate directions.

- H(+) + dTDP-4-dehydro-6-deoxy-L-mannose(2-) + NADPH <=> NADP(+) + dTDP-6-deoxy-beta-L-mannose in the intracellular. dTDP-6-deoxy-L-talose:NADP+ 4-oxidoreductase (EC 1.1.1.133, 1.1.1.134), encoded by Dtpsy_0554 or MetaCyc_GHOO_556_MONOMER.
- dTDP-4-dehydro-6-deoxy-L-mannose(2-) <=> dTDP-4-dehydro-6-deoxy-alpha-D-glucose in the intracellular. dTDP-4-dehydro-6-deoxy-D-glucose 3,5-epimerase (EC 5.1.3.13), encoded by Dtpsy_0556 or MetaCyc_GHOO_558_MONOMER.
- H2O + dTDP-4-dehydro-6-deoxy-alpha-D-glucose <=> dTDP-alpha-D-glucose in the intracellular. dTDPglucose 4,6-hydro-lyase (EC 4.2.1.46), encoded by Dtpsy_0553 or MetaCyc_GHOO_555_MONOMER.
- H(+) + diphosphate(3-) + dTDP-alpha-D-glucose <=> H(+) + dTTP(3-) + alpha-D-glucose 1-phosphate(2-) in the intracellular. dTTP:alpha-D-glucose-1-phosphate thymidylyltransferase (EC 2.7.7.24, 2.7.7.33), encoded by Dtpsy_0555 or MetaCyc_GHOO_557_MONOMER.